One subsystem of SRR22360836_bin.1 (ParkinsonLab/Chicken_microbiome), a genome-scale metabolic model of an organism or community that the file does not name: 3 reactions and 1 gene.

1. Deoxyguanosine:orthophosphate ribosyltransferase, EC 2.4.2.2, 2.4.2.4
   Phosphate + Deoxyguanosine <-> deoxyribose-1-phosphate + Guanine  (cytosol)
   Genes: k141_92243_6534_7844

2. deoxyuridine:orthophosphate 2-deoxy-D-ribosyltransferase, EC 2.4.2.2, 2.4.2.4
   Phosphate + Deoxyuridine <-> deoxyribose-1-phosphate + Uracil  (cytosol)
   Genes: k141_92243_6534_7844

3. Deoxyinosine:orthophosphate ribosyltransferase, EC 2.4.2.2, 2.4.2.4
   Phosphate + Deoxyinosine <-> deoxyribose-1-phosphate + HYXN  (cytosol)
   Genes: k141_92243_6534_7844

Subsystem: salinosporamide A biosynthesis